Carbon metabolism - Stutzerimonas stutzeri DSM 4166
KEGG pathway psr01200
Organism: Stutzerimonas stutzeri DSM 4166 (Prokaryotes > Bacteria > other Gammaproteobacteria > Stutzerimonas)
Genes are placed on KEGG's reference pathway by orthology. The organism may not use every step.
Class: Pathway map

Glycolysis (Embden-Meyerhof pathway), glucose => pyruvate (module M00001, complete in this genome)
(1) alpha-D-Glucose => alpha-D-Glucose 6-phosphate. ATP + alpha-D-Glucose <=> ADP + alpha-D-Glucose 6-phosphate (R01786, EC 2.7.1.2). Catalysed by glucokinase: glk-1 (PSTAA_2551), glk-2 (PSTAA_3595).
(2) alpha-D-Glucose 6-phosphate <=> D-Fructose 6-phosphate (R13199, EC 5.3.1.9). Catalysed by glucose-6-phosphate isomerase: pgi (PSTAA_3462).
(3) D-Fructose 6-phosphate => D-Fructose 1,6-bisphosphate. ATP + D-Fructose 6-phosphate <=> ADP + D-Fructose 1,6-bisphosphate (R00756, EC 2.7.1.11). Catalysed by 6-phosphofructokinase 2: PSTAA_2513.
(4) D-Fructose 1,6-bisphosphate <=> Glycerone phosphate + D-Glyceraldehyde 3-phosphate (R01068, EC 4.1.2.13). Catalysed by fructose-bisphosphate aldolase, class II: fda (PSTAA_4066).
(5) Glycerone phosphate <=> D-Glyceraldehyde 3-phosphate. D-Glyceraldehyde 3-phosphate <=> Glycerone phosphate (R01015, EC 5.3.1.1). Catalysed by triosephosphate isomerase (TIM): tpiA (PSTAA_3479).
(6) D-Glyceraldehyde 3-phosphate <=> 3-Phospho-D-glyceroyl phosphate. D-Glyceraldehyde 3-phosphate + Orthophosphate + NAD+ <=> 3-Phospho-D-glyceroyl phosphate + NADH + H+ (R01061, EC 1.2.1.12). Catalysed by glyceraldehyde 3-phosphate dehydrogenase (phosphorylating): PSTAA_0545, gap-2 (PSTAA_2777).
(7) 3-Phospho-D-glyceroyl phosphate <=> 3-Phospho-D-glycerate. ATP + 3-Phospho-D-glycerate <=> ADP + 3-Phospho-D-glyceroyl phosphate (R01512, EC 2.7.2.3). Catalysed by phosphoglycerate kinase: pgk (PSTAA_4069).
(8) 3-Phospho-D-glycerate <=> 2-Phospho-D-glycerate. 2-Phospho-D-glycerate <=> 3-Phospho-D-glycerate (R01518, EC 5.4.2.12). Catalysed by 2,3-bisphosphoglycerate-independent phosphoglycerate mutase: gpmA (PSTAA_4232).
(9) 2-Phospho-D-glycerate <=> Phosphoenolpyruvate. 2-Phospho-D-glycerate <=> Phosphoenolpyruvate + H2O (R00658, EC 4.2.1.11). Catalysed by enolase 1/2/3: eno (PSTAA_1580).
(10) Phosphoenolpyruvate => Pyruvate. ATP + Pyruvate <=> ADP + Phosphoenolpyruvate (R00200, EC 2.7.1.40). Catalysed by pyruvate kinase: pykA (PSTAA_1111), pykF (PSTAA_3283).

Citrate cycle (TCA cycle, Krebs cycle) (module M00009, complete in this genome)
(1) Acetyl-CoA + Oxaloacetate <=> Citrate. Citrate + CoA <=> Acetyl-CoA + H2O + Oxaloacetate (R00351, EC 2.3.3.1, 2.3.3.5). Catalysed by citrate synthase: gltA (PSTAA_1896); 2-methylcitrate synthase: prpC (PSTAA_2066).
(2) Citrate => Isocitrate. Citrate <=> cis-Aconitate + H2O (R01325, EC 4.2.1.3). Catalysed by aconitate hydratase: acnA (PSTAA_1874); aconitate hydratase 2 / 2-methylisocitrate dehydratase: acnB (PSTAA_2077). Then: Isocitrate <=> cis-Aconitate + H2O (R01900, EC 4.2.1.3). Catalysed by aconitate hydratase: acnA; aconitate hydratase 2 / 2-methylisocitrate dehydratase: acnB. Alternatively: Citrate <=> Isocitrate (R01324, EC 4.2.1.3). Catalysed by aconitate hydratase: acnA; aconitate hydratase 2 / 2-methylisocitrate dehydratase: acnB.
(3) Isocitrate => 2-Oxoglutarate. Isocitrate + NADP+ <=> Oxalosuccinate + NADPH + H+ (R01899, EC 1.1.1.42). Catalysed by isocitrate dehydrogenase: icd (PSTAA_2329), idh (PSTAA_2330). Then: Oxalosuccinate <=> 2-Oxoglutarate + CO2 (R00268, EC 1.1.1.42). Catalysed by isocitrate dehydrogenase: icd, idh. Alternatively: Isocitrate + NADP+ <=> 2-Oxoglutarate + CO2 + NADPH + H+ (R00267, EC 1.1.1.42). Catalysed by isocitrate dehydrogenase: icd, idh.
(4) 2-Oxoglutarate + Enzyme N6-(lipoyl)lysine => [Dihydrolipoyllysine-residue succinyltransferase] S-succinyldihydrolipoyllysine. 2-Oxoglutarate + Thiamin diphosphate <=> 3-Carboxy-1-hydroxypropyl-ThPP + CO2 (R00621, EC 1.2.4.2). Catalysed by 2-oxoglutarate dehydrogenase E1 component: sucA (PSTAA_1901). Then: 3-Carboxy-1-hydroxypropyl-ThPP + Enzyme N6-(lipoyl)lysine <=> [Dihydrolipoyllysine-residue succinyltransferase] S-succinyldihydrolipoyllysine + Thiamin diphosphate (R03316, EC 1.2.4.2). Catalysed by 2-oxoglutarate dehydrogenase E1 component: sucA. Alternatively: 2-Oxoglutarate + Enzyme N6-(lipoyl)lysine <=> [Dihydrolipoyllysine-residue succinyltransferase] S-succinyldihydrolipoyllysine + CO2 (R01700, EC 1.2.4.2). Catalysed by 2-oxoglutarate dehydrogenase E1 component: sucA.
(5) [Dihydrolipoyllysine-residue succinyltransferase] S-succinyldihydrolipoyllysine => Succinyl-CoA + Enzyme N6-(dihydrolipoyl)lysine. Succinyl-CoA + Enzyme N6-(dihydrolipoyl)lysine <=> CoA + [Dihydrolipoyllysine-residue succinyltransferase] S-succinyldihydrolipoyllysine (R02570, EC 2.3.1.61). Catalysed by 2-oxoglutarate dehydrogenase E2 component (dihydrolipoamide succinyltransferase): sucB (PSTAA_1902).
(6) Enzyme N6-(dihydrolipoyl)lysine => Enzyme N6-(lipoyl)lysine. Enzyme N6-(dihydrolipoyl)lysine + NAD+ <=> Enzyme N6-(lipoyl)lysine + NADH + H+ (R07618, EC 1.8.1.4). Catalysed by dihydrolipoyl dehydrogenase: lpdG (PSTAA_1903).
(7) Succinyl-CoA <=> Succinate. ATP + Succinate + CoA <=> ADP + Orthophosphate + Succinyl-CoA (R00405, EC 6.2.1.5). Catalysed by succinyl-CoA synthetase alpha subunit: sucD (PSTAA_1905); succinyl-CoA synthetase beta subunit: sucC (PSTAA_1904). Alternatively: Succinyl-CoA + Acetate <=> Acetyl-CoA + Succinate (R10343, EC 2.8.3.18). Catalysed by succinyl-CoA:acetate CoA-transferase: PSTAA_2920.
(8) Succinate <=> Fumarate. Quinone + Succinate <=> Hydroquinone + Fumarate (R02164, EC 1.3.5.1). Catalysed by succinate dehydrogenase flavoprotein subunit: sdhA (PSTAA_1899); succinate dehydrogenase iron-sulfur subunit: sdhB (PSTAA_1900); succinate dehydrogenase cytochrome b subunit: sdhC (PSTAA_1897); succinate dehydrogenase membrane anchor subunit: sdhD (PSTAA_1898).
(9) Fumarate <=> (S)-Malate. (S)-Malate <=> Fumarate + H2O (R01082, EC 4.2.1.2). Catalysed by fumarate hydratase, class I: PSTAA_1108; fumarate hydratase, class II: fumC-2 (PSTAA_1711).
(10) (S)-Malate => Oxaloacetate. (S)-Malate + Quinone <=> Oxaloacetate + Hydroquinone (R00361, EC 1.1.5.4). Catalysed by malate dehydrogenase (quinone): mqoB (PSTAA_1064).

Methylcitrate cycle (module M00982, complete in this genome)
(1) Oxaloacetate + Propanoyl-CoA <=> 2-Methylcitrate. 2-Methylcitrate + CoA <=> Propanoyl-CoA + Oxaloacetate + H2O (R00931, EC 2.3.3.5). Catalysed by 2-methylcitrate synthase: prpC.
(2) 2-Methylcitrate => 2-Methyl-trans-aconitate. 2-Methylcitrate <=> 2-Methyl-trans-aconitate + H2O (R11263, EC 4.2.1.117). Catalysed by 2-methylcitrate dehydratase (2-methyl-trans-aconitate forming): PSTAA_2067.
(3) 2-Methyl-trans-aconitate <=> (Z)-But-2-ene-1,2,3-tricarboxylate (R11264, EC 5.3.3.-). Catalysed by 2-methylaconitate isomerase: PSTAA_2068.
(4) (Z)-But-2-ene-1,2,3-tricarboxylate <=> (2S,3R)-3-Hydroxybutane-1,2,3-tricarboxylate. (2S,3R)-3-Hydroxybutane-1,2,3-tricarboxylate <=> (Z)-But-2-ene-1,2,3-tricarboxylate + H2O (R04425, EC 4.2.1.99). Catalysed by aconitate hydratase 2 / 2-methylisocitrate dehydratase: acnB; aconitate hydratase A / 2-methylisocitrate dehydratase: acnA.
(5) (2S,3R)-3-Hydroxybutane-1,2,3-tricarboxylate <=> Succinate. (2S,3R)-3-Hydroxybutane-1,2,3-tricarboxylate <=> Pyruvate + Succinate (R00409, EC 4.1.3.30). Catalysed by isocitrate/methylisocitrate lyase: PSTAA_2339; methylisocitrate lyase: prpB (PSTAA_2065).
(6) Succinate <=> Fumarate. Reaction R02164 (sdhA, sdhB, sdhC, sdhD), as in step 8 of module M00009.
(7) Fumarate <=> (S)-Malate. Reaction R01082 (PSTAA_1108, fumC-2), as in step 9 of module M00009.
(8) (S)-Malate => Oxaloacetate. Reaction R00361 (mqoB), as in step 10 of module M00009.

Pentose phosphate pathway, non-oxidative phase, fructose-6P => ribose-5P (module M00007, complete in this genome)
(1) D-Fructose 6-phosphate + D-Glyceraldehyde 3-phosphate <=> D-Erythrose 4-phosphate + D-Xylulose 5-phosphate (R01067, EC 2.2.1.1). Catalysed by transketolase: tktA (PSTAA_4071).
(2) D-Erythrose 4-phosphate + D-Fructose 6-phosphate <=> Sedoheptulose 7-phosphate + D-Glyceraldehyde 3-phosphate. Sedoheptulose 7-phosphate + D-Glyceraldehyde 3-phosphate <=> D-Erythrose 4-phosphate + D-Fructose 6-phosphate (R08575, EC 2.2.1.2). Catalysed by transaldolase: tal (PSTAA_1688).
(3) Sedoheptulose 7-phosphate + D-Glyceraldehyde 3-phosphate <=> D-Ribose 5-phosphate + D-Xylulose 5-phosphate (R01641, EC 2.2.1.1). Catalysed by transketolase: tktA.
(4) D-Xylulose 5-phosphate <=> D-Ribulose 5-phosphate. D-Ribulose 5-phosphate <=> D-Xylulose 5-phosphate (R01529, EC 5.1.3.1). Catalysed by ribulose-phosphate 3-epimerase: PSTAA_0681.
(5) D-Ribulose 5-phosphate <=> D-Ribose 5-phosphate. D-Ribose 5-phosphate <=> D-Ribulose 5-phosphate (R01056, EC 5.3.1.6). Catalysed by ribose 5-phosphate isomerase A: rpiA (PSTAA_0457).

Entner-Doudoroff pathway, glucose-6P => glyceraldehyde-3P + pyruvate (module M00008, complete in this genome)
(1) beta-D-Glucose 6-phosphate => D-Glucono-1,5-lactone 6-phosphate. beta-D-Glucose 6-phosphate + NADP+ <=> D-Glucono-1,5-lactone 6-phosphate + NADPH + H+ (R02736, EC 1.1.1.363, 1.1.1.49). Catalysed by glucose-6-phosphate 1-dehydrogenase: zwf-3 (PSTAA_0245), PSTAA_2355, PSTAA_3593.
(2) D-Glucono-1,5-lactone 6-phosphate => 6-Phospho-D-gluconate. D-Glucono-1,5-lactone 6-phosphate + H2O <=> 6-Phospho-D-gluconate (R02035, EC 3.1.1.31). Catalysed by 6-phosphogluconolactonase: PSTAA_2354, PSTAA_3592; 6-phosphogluconolactonase: PSTAA_0207.
(3) 6-Phospho-D-gluconate => 2-Dehydro-3-deoxy-6-phospho-D-gluconate. 6-Phospho-D-gluconate <=> 2-Dehydro-3-deoxy-6-phospho-D-gluconate + H2O (R02036, EC 4.2.1.12). Catalysed by phosphogluconate dehydratase: PSTAA_2552, PSTAA_3596.
(4) 2-Dehydro-3-deoxy-6-phospho-D-gluconate <=> D-Glyceraldehyde 3-phosphate + Pyruvate (R05605, EC 4.1.2.14). Catalysed by 2-dehydro-3-deoxyphosphogluconate aldolase / (4S)-4-hydroxy-2-oxoglutarate aldolase: eda (PSTAA_2353), eda-1 (PSTAA_3591).

Glycine cleavage system (module M00621, complete in this genome)
(1) Glycine + Lipoylprotein <=> [Protein]-S8-aminomethyldihydrolipoyllysine + CO2 (R03425, EC 1.4.4.2). Catalysed by glycine cleavage system P protein (glycine dehydrogenase): gcvP-2 (PSTAA_4212).
(2) [Protein]-S8-aminomethyldihydrolipoyllysine + Tetrahydrofolate <=> Dihydrolipoylprotein + 5,10-Methylenetetrahydrofolate + Ammonia (R04125, EC 2.1.2.10). Catalysed by glycine cleavage system T protein (aminomethyltransferase): gcvT (PSTAA_4214).
(3) Dihydrolipoylprotein => Lipoylprotein. Dihydrolipoylprotein + NAD+ <=> Lipoylprotein + NADH + H+ (R03815, EC 1.8.1.4). Catalysed by dihydrolipoyl dehydrogenase: lpdG.
(4) From the substrate of step 2: Glycine + Tetrahydrofolate => Ammonia + 5,10-Methylenetetrahydrofolate. Glycine + Tetrahydrofolate + NAD+ <=> 5,10-Methylenetetrahydrofolate + Ammonia + CO2 + NADH + H+ (R01221, EC 1.4.1.27). Catalysed by glycine cleavage system P protein (glycine dehydrogenase): gcvP-2; dihydrolipoyl dehydrogenase: lpdG; glycine cleavage system T protein (aminomethyltransferase): gcvT; glycine cleavage system H protein: PSTAA_0222, gcvH1 (PSTAA_4213).

Serine biosynthesis, glycerate-3P => serine (module M00020, complete in this genome)
(1) 3-Phospho-D-glycerate => 3-Phosphonooxypyruvate. 3-Phospho-D-glycerate + NAD+ <=> 3-Phosphonooxypyruvate + NADH + H+ (R01513, EC 1.1.1.95). Catalysed by D-3-phosphoglycerate dehydrogenase / 2-oxoglutarate reductase: serA (PSTAA_0451).
(2) 3-Phosphonooxypyruvate => O-Phospho-L-serine. O-Phospho-L-serine + 2-Oxoglutarate <=> 3-Phosphonooxypyruvate + L-Glutamate (R04173, EC 2.6.1.52). Catalysed by phosphoserine aminotransferase: PSTAA_2099, serC (PSTAA_2368).
(3) O-Phospho-L-serine => L-Serine. O-Phospho-L-serine + H2O <=> L-Serine + Orthophosphate (R00582, EC 3.1.3.3). Catalysed by phosphoserine phosphatase: serB (PSTAA_3887); phosphoserine / homoserine phosphotransferase: thrH (PSTAA_2059).

Cysteine biosynthesis, serine => cysteine (module M00021, complete in this genome)
(1) L-Serine => O-Acetyl-L-serine. L-Serine + Acetyl-CoA <=> O-Acetyl-L-serine + CoA (R00586, EC 2.3.1.30). Catalysed by serine O-acetyltransferase: cysE (PSTAA_1385), PSTAA_3188, cysE2 (PSTAA_3206).
(2) O-Acetyl-L-serine + Hydrogen sulfide => L-Cysteine. O-Acetyl-L-serine + Hydrogen sulfide <=> L-Cysteine + Acetate (R00897, EC 2.5.1.47). Catalysed by cysteine synthase: cysK (PSTAA_2583).

Phosphate acetyltransferase-acetate kinase pathway, acetyl-CoA => acetate (module M00579, complete in this genome)
(1) Acetyl-CoA <=> Acetyl phosphate. Acetyl-CoA + Orthophosphate <=> CoA + Acetyl phosphate (R00230, EC 2.3.1.8). Catalysed by phosphate acetyltransferase: pta (PSTAA_1087).
(2) Acetyl phosphate <=> Acetate. ATP + Acetate <=> ADP + Acetyl phosphate (R00315, EC 2.7.2.1). Catalysed by acetate kinase: PSTAA_1088.

Reductive pentose phosphate cycle (Calvin cycle) (module M00165, partly present)
(1) CO2 + D-Ribulose 1,5-bisphosphate => 3-Phospho-D-glycerate. Reaction R00024. No gene is listed for this step.
(2) 3-Phospho-D-glycerate <=> 3-Phospho-D-glyceroyl phosphate. Reaction R01512 (pgk), as in step 7 of module M00001.
(3) 3-Phospho-D-glyceroyl phosphate <=> D-Glyceraldehyde 3-phosphate. Reaction R01061 (PSTAA_0545, gap-2), as in step 6 of module M00001.
(4) D-Glyceraldehyde 3-phosphate <=> Glycerone phosphate. Reaction R01015 (tpiA), as in step 5 of module M00001.
(5) D-Glyceraldehyde 3-phosphate + Glycerone phosphate <=> D-Fructose 1,6-bisphosphate. Reaction R01068 (fda), as in step 4 of module M00001.
(6) D-Fructose 1,6-bisphosphate => D-Fructose 6-phosphate. D-Fructose 1,6-bisphosphate + H2O <=> D-Fructose 6-phosphate + Orthophosphate (R00762, EC 3.1.3.11). Catalysed by fructose-1,6-bisphosphatase I: fbp (PSTAA_0377).
(7) D-Fructose 6-phosphate + D-Glyceraldehyde 3-phosphate <=> D-Erythrose 4-phosphate + D-Xylulose 5-phosphate. Reaction R01067 (tktA), as in step 1 of module M00007.
(8) D-Erythrose 4-phosphate + Glycerone phosphate => Sedoheptulose 1,7-bisphosphate. Sedoheptulose 1,7-bisphosphate <=> Glycerone phosphate + D-Erythrose 4-phosphate (R01829, EC 4.1.2.13). Catalysed by fructose-bisphosphate aldolase, class II: fda.
(9) From the product of step 7: D-Erythrose 4-phosphate + D-Fructose 6-phosphate <=> Sedoheptulose 7-phosphate + D-Glyceraldehyde 3-phosphate. Reaction R08575 (tal), as in step 2 of module M00007.
(10) From the product of step 8: Sedoheptulose 1,7-bisphosphate => Sedoheptulose 7-phosphate. Reaction R01845. No gene is listed for this step.
(11) Sedoheptulose 7-phosphate + D-Glyceraldehyde 3-phosphate <=> D-Ribose 5-phosphate + D-Xylulose 5-phosphate. Reaction R01641 (tktA), as in step 3 of module M00007.
(12) D-Ribose 5-phosphate <=> D-Ribulose 5-phosphate. Reaction R01056 (rpiA), as in step 5 of module M00007.
(13) From the product of step 11: D-Xylulose 5-phosphate <=> D-Ribulose 5-phosphate. Reaction R01529 (PSTAA_0681), as in step 4 of module M00007.
(14) D-Ribulose 5-phosphate => D-Ribulose 1,5-bisphosphate. Reaction R01523. No gene is listed for this step.

Formaldehyde assimilation, serine pathway (module M00346, partly present)
(1) Glycine => L-Serine. 5,10-Methylenetetrahydrofolate + Glycine + H2O <=> Tetrahydrofolate + L-Serine (R00945, EC 2.1.2.1). Catalysed by glycine hydroxymethyltransferase: glyA (PSTAA_0902).
(2) L-Serine => Hydroxypyruvate. Reaction R00588. No gene is listed for this step.
(3) Hydroxypyruvate => D-Glycerate. D-Glycerate + NAD+ <=> Hydroxypyruvate + NADH + H+ (R01388, EC 1.1.1.29). Catalysed by glycerate dehydrogenase: hprA (PSTAA_1078).
(4) D-Glycerate => 2-Phospho-D-glycerate. D-Glycerate + ATP <=> 2-Phospho-D-glycerate + ADP (R08572, EC 2.7.1.165). Catalysed by glycerate 2-kinase: PSTAA_3282.
(5) 2-Phospho-D-glycerate <=> Phosphoenolpyruvate. Reaction R00658 (eno), as in step 9 of module M00001.
(6) Phosphoenolpyruvate => Oxaloacetate. Orthophosphate + Oxaloacetate <=> H2O + Phosphoenolpyruvate + CO2 (R00345, EC 4.1.1.31). Catalysed by phosphoenolpyruvate carboxylase: ppc (PSTAA_2867).
(7) Oxaloacetate <=> (S)-Malate. Reaction R00342. No gene is listed for this step.
(8) (S)-Malate => L-Malyl-CoA. Reaction R01256. No gene is listed for this step.
(9) L-Malyl-CoA <=> Glyoxylate. Reaction R00473. No gene is listed for this step.
(10) Glyoxylate => Glycine. Reaction R00588. No gene is listed for this step.

Glyoxylate cycle (module M00012, partly present)
(1) Acetyl-CoA + Oxaloacetate <=> Citrate. Reaction R00351 (gltA, prpC), as in step 1 of module M00009.
(2) Citrate => cis-Aconitate. Reaction R01325 (acnA, acnB), as in step 2 of module M00009.
(3) cis-Aconitate => Isocitrate. Reaction R01900 (acnA, acnB), as in step 2 of module M00009.
(4) Isocitrate => Glyoxylate. Isocitrate <=> Succinate + Glyoxylate (R00479, EC 4.1.3.1). Catalysed by isocitrate/methylisocitrate lyase: PSTAA_2339.
(5) Acetyl-CoA + Glyoxylate <=> (S)-Malate. (S)-Malate + CoA <=> Acetyl-CoA + H2O + Glyoxylate (R00472, EC 2.3.3.9). Catalysed by malate synthase: PSTAA_0488, PSTAA_4023.
(6) (S)-Malate <=> Oxaloacetate. Reaction R00342. No gene is listed for this step.

Further reactions
Acetyl-CoA => Malonyl-CoA. ATP + Acetyl-CoA + HCO3- <=> ADP + Orthophosphate + Malonyl-CoA (R00742, EC 6.4.1.2). Catalysed by acetyl-CoA carboxylase, biotin carboxylase subunit: accC (PSTAA_3437); acetyl-CoA carboxylase carboxyl transferase subunit alpha: accA (PSTAA_1576); acetyl-CoA carboxylase carboxyl transferase subunit beta: accD (PSTAA_1798); acetyl-CoA carboxylase biotin carboxyl carrier protein: accB (PSTAA_3436).
3-Hydroxypropionyl-CoA => Propenoyl-CoA. 3-Hydroxypropionyl-CoA <=> Propenoyl-CoA + H2O (R03045, EC 4.2.1.17). Catalysed by 3-hydroxyacyl-CoA dehydrogenase / enoyl-CoA hydratase / 3-hydroxybutyryl-CoA epimerase / enoyl-CoA isomerase: fadB (PSTAA_1740).
Crotonoyl-CoA <=> (S)-3-Hydroxybutanoyl-CoA. (S)-3-Hydroxybutanoyl-CoA <=> Crotonoyl-CoA + H2O (R03026, EC 4.2.1.17). Catalysed by 3-hydroxyacyl-CoA dehydrogenase / enoyl-CoA hydratase / 3-hydroxybutyryl-CoA epimerase / enoyl-CoA isomerase: fadB.
(S)-3-Hydroxybutanoyl-CoA <=> Acetoacetyl-CoA. (S)-3-Hydroxybutanoyl-CoA + NAD+ <=> Acetoacetyl-CoA + NADH + H+ (R01975, EC 1.1.1.35). Catalysed by 3-hydroxyacyl-CoA dehydrogenase / enoyl-CoA hydratase / 3-hydroxybutyryl-CoA epimerase / enoyl-CoA isomerase: fadB; 3-hydroxyacyl-CoA dehydrogenase: PSTAA_0117.
Acetoacetyl-CoA <=> Acetyl-CoA. 2 Acetyl-CoA <=> CoA + Acetoacetyl-CoA (R00238, EC 2.3.1.9). Catalysed by acetyl-CoA C-acetyltransferase: fadAx (PSTAA_1940), PSTAA_3377.
Pyruvate => Phosphoenolpyruvate. ATP + Pyruvate + H2O <=> AMP + Phosphoenolpyruvate + Orthophosphate (R00199, EC 2.7.9.2). Catalysed by pyruvate, water dikinase: ppsA (PSTAA_2070).
(R)-3-Hydroxybutanoyl-CoA <=> Crotonoyl-CoA. (R)-3-Hydroxybutanoyl-CoA <=> Crotonoyl-CoA + H2O (R03027, EC 4.2.1.55). Catalysed by 3-hydroxybutyryl-CoA dehydratase: phaJ1 (PSTAA_3128).
Pyruvate => Oxaloacetate. ATP + Pyruvate + HCO3- <=> ADP + Orthophosphate + Oxaloacetate (R00344, EC 6.4.1.1). Catalysed by pyruvate carboxylase subunit A: accC-2 (PSTAA_0248); pyruvate carboxylase subunit B: oadA (PSTAA_0249).
Hydrogen peroxide => Oxygen. 2 Hydrogen peroxide <=> Oxygen + 2 H2O (R00009, EC 1.11.1.6). Catalysed by catalase: katE (PSTAA_0041), katA (PSTAA_0750), katB (PSTAA_3665).
beta-D-Glucose 6-phosphate => D-Glucono-1,5-lactone 6-phosphate. beta-D-Glucose 6-phosphate + NAD+ <=> D-Glucono-1,5-lactone 6-phosphate + NADH + H+ (R10907, EC 1.1.1.363). Catalysed by glucose-6-phosphate 1-dehydrogenase: zwf-3, PSTAA_2355, PSTAA_3593.
Acetate => Acetyl-CoA. ATP + Acetate + CoA <=> AMP + Diphosphate + Acetyl-CoA (R00235, EC 6.2.1.1). Catalysed by acetyl-CoA synthetase: acsA (PSTAA_1737).
10-Formyltetrahydrofolate => 5,10-Methenyltetrahydrofolate. 5,10-Methenyltetrahydrofolate + H2O <=> 10-Formyltetrahydrofolate + H+ (R01655, EC 3.5.4.9). Catalysed by methylenetetrahydrofolate dehydrogenase (NADP+) / methenyltetrahydrofolate cyclohydrolase: folD (PSTAA_2085).
5,10-Methenyltetrahydrofolate => 5,10-Methylenetetrahydrofolate. 5,10-Methylenetetrahydrofolate + NADP+ <=> 5,10-Methenyltetrahydrofolate + NADPH (R01220, EC 1.5.1.5). Catalysed by methylenetetrahydrofolate dehydrogenase (NADP+) / methenyltetrahydrofolate cyclohydrolase: folD.
5,10-Methylenetetrahydrofolate => 5-Methyltetrahydrofolate. 5-Methyltetrahydrofolate + NAD+ <=> 5,10-Methylenetetrahydrofolate + NADH + H+ (R07168, EC 1.5.1.54). Catalysed by methylenetetrahydrofolate reductase (NADH): metF (PSTAA_4086).
Propanoyl-CoA => Propenoyl-CoA. Electron-transferring flavoprotein + Propanoyl-CoA <=> Reduced electron-transferring flavoprotein + Propenoyl-CoA (R04432, EC 1.3.8.1). Catalysed by butyryl-CoA dehydrogenase: PSTAA_1941.
3-Oxopropanoate => Acetyl-CoA. 3-Oxopropanoate + CoA + NAD+ <=> Acetyl-CoA + CO2 + NADH + H+ (R00705, EC 1.2.1.18, 1.2.1.27). Catalysed by malonate-semialdehyde dehydrogenase (acetylating) / methylmalonate-semialdehyde dehydrogenase: mmsA-1 (PSTAA_0548), mmsA-2 (PSTAA_1949).
3-Oxopropanoate => Acetyl-CoA. 3-Oxopropanoate + CoA + NADP+ <=> Acetyl-CoA + CO2 + NADPH + H+ (R00706, EC 1.2.1.18). Catalysed by malonate-semialdehyde dehydrogenase (acetylating) / methylmalonate-semialdehyde dehydrogenase: mmsA-1, mmsA-2.
Oxaloacetate => Phosphoenolpyruvate. ATP + Oxaloacetate <=> ADP + Phosphoenolpyruvate + CO2 (R00341, EC 4.1.1.49). Catalysed by phosphoenolpyruvate carboxykinase (ATP): pckA (PSTAA_0346).
(S)-Malate <=> Pyruvate + CO2. (S)-Malate + NADP+ <=> Pyruvate + CO2 + NADPH + H+ (R00216, EC 1.1.1.40). Catalysed by malate dehydrogenase (oxaloacetate-decarboxylating)(NADP+): maeB (PSTAA_0606).
D-Ribose 5-phosphate <=> 5-Phospho-alpha-D-ribose 1-diphosphate. ATP + D-Ribose 5-phosphate <=> AMP + 5-Phospho-alpha-D-ribose 1-diphosphate (R01049, EC 2.7.6.1). Catalysed by ribose-phosphate pyrophosphokinase: PSTAA_0802, PSTAA_2147, prsA (PSTAA_3355).
Pyruvate => Acetyl-CoA. Pyruvate + CoA + NAD+ <=> Acetyl-CoA + CO2 + NADH + H+ (R00209, EC 1.2.1.104). Catalysed by pyruvate dehydrogenase E1 component: aceE (PSTAA_3946); dihydrolipoyl dehydrogenase: lpdG; pyruvate dehydrogenase E2 component (dihydrolipoyllysine-residue acetyltransferase): aceF (PSTAA_3947).
Butanoyl-CoA => Crotonoyl-CoA. Butanoyl-CoA + FAD <=> FADH2 + Crotonoyl-CoA (R01175, EC 1.3.8.1). Catalysed by butyryl-CoA dehydrogenase: PSTAA_1941.
(S)-3-Hydroxybutanoyl-CoA <=> Acetoacetyl-CoA. (S)-3-Hydroxybutanoyl-CoA + NADP+ <=> Acetoacetyl-CoA + NADPH + H+ (R01976, EC 1.1.1.157). Catalysed by 3-hydroxybutyryl-CoA dehydrogenase: paaC (PSTAA_0529).
D-Glyceraldehyde 3-phosphate => 3-Phospho-D-glycerate. D-Glyceraldehyde 3-phosphate + NADP+ + H2O <=> 3-Phospho-D-glycerate + NADPH + H+ (R01058, EC 1.2.1.9). Catalysed by glyceraldehyde-3-phosphate dehydrogenase (NADP+): PSTAA_3590.
2-Oxoglutarate => Succinyl-CoA. 2-Oxoglutarate + CoA + NAD+ <=> Succinyl-CoA + CO2 + NADH + H+ (R08549, EC 1.2.1.105). Catalysed by 2-oxoglutarate dehydrogenase E1 component: sucA; dihydrolipoyl dehydrogenase: lpdG; 2-oxoglutarate dehydrogenase E2 component (dihydrolipoamide succinyltransferase): sucB.
alpha-D-Glucose 6-phosphate <=> beta-D-Fructose 6-phosphate (R02740, EC 5.3.1.9). Catalysed by glucose-6-phosphate isomerase: pgi.
L-Serine => Ammonia + Pyruvate. L-Serine <=> Pyruvate + Ammonia (R00220, EC 4.3.1.17, 4.3.1.19). Catalysed by L-serine dehydratase: sda-2 (PSTAA_3656); threonine dehydratase: ilvA-2 (PSTAA_0458), PSTAA_3835.
Ammonia => Carbamoyl phosphate. ATP + Ammonia + HCO3- <=> ADP + Carbamoyl phosphate + H2O (R00150, EC 2.7.2.2). Catalysed by carbamate kinase: arcC-2 (PSTAA_4130).
Formate => CO2. Formate + NAD+ <=> H+ + CO2 + NADH (R00519, EC 1.17.1.9). Catalysed by formate dehydrogenase major subunit: PSTAA_0229, PSTAA_0230, PSTAA_2190, fdxG (PSTAA_2191); formate dehydrogenase iron-sulfur subunit: fdnH-1 (PSTAA_0228), fdnH-2 (PSTAA_2189); formate dehydrogenase subunit gamma: fdnI-1 (PSTAA_0227), fdnI-2 (PSTAA_2188).
D-Gluconic acid => 6-Phospho-D-gluconate. ATP + D-Gluconic acid <=> ADP + 6-Phospho-D-gluconate (R01737, EC 2.7.1.12). Catalysed by gluconokinase: PSTAA_2231.
Formaldehyde => Formate. S-Formylglutathione + H2O <=> Formate + Glutathione (R00527, EC 3.1.2.12). Catalysed by S-formylglutathione hydrolase: PSTAA_1588.
Formaldehyde => Formate. S-(Hydroxymethyl)glutathione + NAD+ <=> S-Formylglutathione + NADH + H+ (R06983, EC 1.1.1.284). Catalysed by S-(hydroxymethyl)glutathione dehydrogenase / alcohol dehydrogenase: adhC (PSTAA_1587).
Formamide => Formate + Ammonia. Formamide + H2O <=> Formate + Ammonia (R00524, EC 3.5.1.49). Catalysed by formamidase: fmdA (PSTAA_1518).
Links beta-D-Glucose and D-Glucono-1,5-lactone. beta-D-Glucose + NAD+ <=> D-Glucono-1,5-lactone + NADH + H+ (R01520, EC 1.1.1.47). Catalysed by glucose 1-dehydrogenase: PSTAA_4020.
D-Glucono-1,5-lactone => D-Gluconic acid. D-Glucono-1,5-lactone + H2O <=> D-Gluconic acid (R01519, EC 3.1.1.17). Catalysed by gluconolactonase: gnl (PSTAA_1650).
Links beta-D-Glucose and D-Glucono-1,5-lactone. beta-D-Glucose + NADP+ <=> D-Glucono-1,5-lactone + NADPH + H+ (R01521, EC 1.1.1.47). Catalysed by glucose 1-dehydrogenase: PSTAA_4020.

Modules complete in this genome
Serine biosynthesis, glycerate-3P => serine (M00020)
Cysteine biosynthesis, serine => cysteine (M00021)
Citrate cycle, first carbon oxidation, oxaloacetate => 2-oxoglutarate (M00010)
Citrate cycle, second carbon oxidation, 2-oxoglutarate => oxaloacetate (M00011)
Glycolysis, core module involving three-carbon compounds (M00002)
PRPP biosynthesis, ribose-5P => PRPP (M00005)
Glycolysis (Embden-Meyerhof pathway), glucose => pyruvate (M00001)
Pentose phosphate pathway, non-oxidative phase, fructose-6P => ribose-5P (M00007)
Entner-Doudoroff pathway, glucose-6P => glyceraldehyde-3P + pyruvate (M00008)
Citrate cycle (TCA cycle, Krebs cycle) (M00009)
Glycine cleavage system (M00621)
Phosphate acetyltransferase-acetate kinase pathway, acetyl-CoA => acetate (M00579)
Pyruvate oxidation, pyruvate => acetyl-CoA (M00307)
Methylcitrate cycle (M00982)
